One subsystem of AGORA2 Escherichia coli KTE104, a genome-scale metabolic model of Escherichia coli KTE104, version 2.01: 1138 reactions (part 4 of 6).

reaction | equation | compartment | EC | gene rule | PMID
Glycine betaine transport via proton symport, reversible, periplasmatic | glycine betaine [periplasm] + H+ [periplasm] <-> glycine betaine [cytosol] + H+ [cytosol] | several | - | - | -
Glycerol 3-phosphate diffusion extracellular to periplasm | Glycerol 3-phosphate [extracellular space] <-> Glycerol 3-phosphate [periplasm] | several | - | - | -
sn-Glycerol 3-phosphate transport via ABC system, periplasmatic | ATP [cytosol] + Glycerol 3-phosphate [periplasm] + H2O [cytosol] -> ADP [cytosol] + Glycerol 3-phosphate [cytosol] + H+ [cytosol] + phosphate [cytosol] | several | 3.6.3.20 | - | -
glycerol-3-phosphate transport in via proton symport irreversible, periplasmatic | Glycerol 3-phosphate [periplasm] + H+ [periplasm] -> Glycerol 3-phosphate [cytosol] + H+ [cytosol] | several | - | - | -
glycolate diffusion extracellular to periplasm | glycolate [extracellular space] <-> glycolate [periplasm] | several | - | - | -
glycolate transport via proton symport, reversible, periplasmatic | glycolate [periplasm] + H+ [periplasm] <-> glycolate [cytosol] + H+ [cytosol] | several | - | - | -
Gly-Cys diffusion extracellular to periplasm | Gly-Cys [extracellular space] <-> Gly-Cys [periplasm] | several | - | - | -
Gly-Cys ABC transporter, periplasmatic | ATP [cytosol] + Gly-Cys [periplasm] + H2O [cytosol] -> ADP [cytosol] + Gly-Cys [cytosol] + H+ [cytosol] + phosphate [cytosol] | several | - | - | -
Glycerol diffusion extracellular to periplasm | Glycerol [extracellular space] <-> Glycerol [periplasm] | several | - | - | -
Glycerol Transport via Channel, periplasmatic | Glycerol [cytosol] <-> Glycerol [periplasm] | several | - | - | -
Glycyl-L-glutamine diffusion extracellular to periplasm | Glycyl-L-glutamine [extracellular space] <-> Glycyl-L-glutamine [periplasm] | several | - | - | -
Glycyl-L-glutamine transport via ABC system, periplasmatic | ATP [cytosol] + Glycyl-L-glutamine [periplasm] + H2O [cytosol] -> ADP [cytosol] + Glycyl-L-glutamine [cytosol] + H+ [cytosol] + phosphate [cytosol] | several | - | - | -
Glycyl-L-glutamate diffusion extracellular to periplasm | Glycyl-L-glutamate [extracellular space] <-> Glycyl-L-glutamate [periplasm] | several | - | - | -
Glycyl-L-glutamate transport via ABC system, periplasmatic | ATP [cytosol] + Glycyl-L-glutamate [periplasm] + H2O [cytosol] -> ADP [cytosol] + Glycyl-L-glutamate [cytosol] + H+ [cytosol] + phosphate [cytosol] | several | - | - | -
Glycylleucine diffusion extracellular to periplasm | Glycylleucine [extracellular space] <-> Glycylleucine [periplasm] | several | - | - | -
Transport of Glycylleucine by the Apical Pept1 Amino Acid Transporters, periplasmatic | Glycylleucine [periplasm] + H+ [periplasm] -> Glycylleucine [cytosol] + H+ [cytosol] | several | - | - | -
Glycyl-L-methionine diffusion extracellular to periplasm | Glycyl-L-methionine [extracellular space] <-> Glycyl-L-methionine [periplasm] | several | - | - | -
Glycyl-L-methionine transport via ABC system, periplasmatic | ATP [cytosol] + Glycyl-L-methionine [periplasm] + H2O [cytosol] -> ADP [cytosol] + Glycyl-L-methionine [cytosol] + H+ [cytosol] + phosphate [cytosol] | several | - | - | -
Glycylphenylalanine diffusion extracellular to periplasm | Glycylphenylalanine [extracellular space] <-> Glycylphenylalanine [periplasm] | several | - | - | -
Glycyl-L-phenylalanine transport via ABC system, periplasmatic | ATP [cytosol] + Glycylphenylalanine [periplasm] + H2O [cytosol] -> ADP [cytosol] + Glycylphenylalanine [cytosol] + H+ [cytosol] + phosphate [cytosol] | several | - | - | -
Glycylproline diffusion extracellular to periplasm | Glycylproline [extracellular space] <-> Glycylproline [periplasm] | several | - | - | -
Glycyl-L-proline transport via ABC system, periplasmatic | ATP [cytosol] + Glycylproline [periplasm] + H2O [cytosol] -> ADP [cytosol] + Glycylproline [cytosol] + H+ [cytosol] + phosphate [cytosol] | several | - | - | -
Glycyl-L-tyrosine diffusion extracellular to periplasm | Glycyl-L-tyrosine [extracellular space] <-> Glycyl-L-tyrosine [periplasm] | several | - | - | -
Glycyl-L-tyrosine transport via ABC system, periplasmatic | ATP [cytosol] + Glycyl-L-tyrosine [periplasm] + H2O [cytosol] -> ADP [cytosol] + Glycyl-L-tyrosine [cytosol] + H+ [cytosol] + phosphate [cytosol] | several | - | - | -
Glycine diffusion extracellular to periplasm | Glycine [extracellular space] <-> Glycine [periplasm] | several | - | - | -
Glycine Reversible Transport via Proton Symport, periplasmatic | Glycine [periplasm] + H+ [periplasm] <-> Glycine [cytosol] + H+ [cytosol] | several | - | - | -
Gemfibrozil 1-O-Beta-Glucuronide diffusion extracellular to periplasm | Gemfibrozil 1-O-Beta-Glucuronide [extracellular space] <-> Gemfibrozil 1-O-Beta-Glucuronide [periplasm] | several | - | - | -
Glucuronate transport in via proton symport Gemfibrozil 1-O-Beta-Glucuronide, periplasmatic | Gemfibrozil 1-O-Beta-Glucuronide [periplasm] + H+ [periplasm] -> Gemfibrozil 1-O-Beta-Glucuronide [cytosol] + H+ [cytosol] | several | - | - | -
M3 Glucuronide diffusion extracellular to periplasm | M3 Glucuronide [extracellular space] <-> M3 Glucuronide [periplasm] | several | - | - | -
Glucuronate transport in via proton symport M3 Glucuronide, periplasmatic | M3 Glucuronide [periplasm] + H+ [periplasm] -> M3 Glucuronide [cytosol] + H+ [cytosol] | several | - | - | -
beta-glucuronidase reaction product export Gemfibrozil M3 (Benzoic Acid Metabolite), periplasmatic | Gemfibrozil M3 (Benzoic Acid Metabolite) [cytosol] -> Gemfibrozil M3 (Benzoic Acid Metabolite) [periplasm] | several | - | - | -
Gemfibrozil M3 (Benzoic Acid Metabolite) diffusion extracellular to periplasm | Gemfibrozil M3 (Benzoic Acid Metabolite) [extracellular space] <-> Gemfibrozil M3 (Benzoic Acid Metabolite) [periplasm] | several | - | - | -
M2 Glucuronide diffusion extracellular to periplasm | M2 Glucuronide [extracellular space] <-> M2 Glucuronide [periplasm] | several | - | - | -
Glucuronate transport in via proton symport M2 Glucuronide, periplasmatic | M2 Glucuronide [periplasm] + H+ [periplasm] -> M2 Glucuronide [cytosol] + H+ [cytosol] | several | - | - | -
beta-glucuronidase reaction product export Gemfibrozil M2 (Benzyl Alcohol Metabolite), periplasmatic | Gemfibrozil M2 (Benzyl Alcohol Metabolite) [cytosol] -> Gemfibrozil M2 (Benzyl Alcohol Metabolite) [periplasm] | several | - | - | -
Gemfibrozil M2 (Benzyl Alcohol Metabolite) diffusion extracellular to periplasm | Gemfibrozil M2 (Benzyl Alcohol Metabolite) [extracellular space] <-> Gemfibrozil M2 (Benzyl Alcohol Metabolite) [periplasm] | several | - | - | -
M1 Glucuronide diffusion extracellular to periplasm | M1 Glucuronide [extracellular space] <-> M1 Glucuronide [periplasm] | several | - | - | -
Glucuronate transport in via proton symport M1 Glucuronide, periplasmatic | M1 Glucuronide [periplasm] + H+ [periplasm] -> M1 Glucuronide [cytosol] + H+ [cytosol] | several | - | - | -
beta-glucuronidase reaction product export Gemfibrozil M1 (4-Ring Hydroxylated Metabolite), periplasmatic | Gemfibrozil M1 (4-Ring Hydroxylated Metabolite) [cytosol] -> Gemfibrozil M1 (4-Ring Hydroxylated Metabolite) [periplasm] | several | - | - | -
Gemfibrozil M1 (4-Ring Hydroxylated Metabolite) diffusion extracellular to periplasm | Gemfibrozil M1 (4-Ring Hydroxylated Metabolite) [extracellular space] <-> Gemfibrozil M1 (4-Ring Hydroxylated Metabolite) [periplasm] | several | - | - | -
beta-glucuronidase reaction product export Gemfibrozil, periplasmatic | Gemfibrozil [cytosol] -> Gemfibrozil [periplasm] | several | - | - | -
Gemfibrozil diffusion extracellular to periplasm | Gemfibrozil [extracellular space] <-> Gemfibrozil [periplasm] | several | - | - | -
Guanosine diffusion extracellular to periplasm | Guanosine [extracellular space] <-> Guanosine [periplasm] | several | - | - | -
Guanosine Transport in via Proton Symport Reversible, periplasmatic | Guanosine [periplasm] + H+ [periplasm] <-> Guanosine [cytosol] + H+ [cytosol] | several | - | - | -
glucuronide-thiomethyl-acetaminophen conjugate diffusion extracellular to periplasm | glucuronide-thiomethyl-acetaminophen conjugate [extracellular space] <-> glucuronide-thiomethyl-acetaminophen conjugate [periplasm] | several | - | - | -
Glucuronate transport in via proton symport glucuronide-thiomethyl-acetaminophen conjugate, periplasmatic | glucuronide-thiomethyl-acetaminophen conjugate [periplasm] + H+ [periplasm] -> glucuronide-thiomethyl-acetaminophen conjugate [cytosol] + H+ [cytosol] | several | - | - | -
Water diffusion extracellular to periplasm | H2O [extracellular space] <-> H2O [periplasm] | several | - | - | -
H2O Transport via Diffusion, periplasmatic | H2O [periplasm] <-> H2O [cytosol] | several | - | - | -
hydrogen transport, periplasmatic | Hydrogen [cytosol] <-> Hydrogen [periplasm] | several | - | - | -
Hydrogen diffusion extracellular to periplasm | Hydrogen [extracellular space] <-> Hydrogen [periplasm] | several | - | - | -
Hexadecanoate (n-C16:0) diffusion extracellular to periplasm | Hexadecanoate (n-C16:0) [extracellular space] <-> Hexadecanoate (n-C16:0) [periplasm] | several | - | - | -
Hexadecanoate transport via proton symport, periplasmatic | H+ [periplasm] + Hexadecanoate (n-C16:0) [periplasm] -> H+ [cytosol] + Hexadecanoate (n-C16:0) [cytosol] | several | - | - | -
hexanesulfonate diffusion extracellular to periplasm | hexanesulfonate [extracellular space] <-> hexanesulfonate [periplasm] | several | - | - | -
hexanesulfonate transport via ABC system, periplasmatic | ATP [cytosol] + H2O [cytosol] + hexanesulfonate [periplasm] -> ADP [cytosol] + H+ [cytosol] + hexanesulfonate [cytosol] + phosphate [cytosol] | several | - | - | -
Mercury (Hg+2) ABC transporter, periplasmatic | ATP [cytosol] + H2O [cytosol] + Hg2+ [cytosol] -> ADP [cytosol] + H+ [cytosol] + Hg2+ [periplasm] + phosphate [cytosol] | several | - | - | -
Hg2+ diffusion extracellular to periplasm | Hg2+ [extracellular space] <-> Hg2+ [periplasm] | several | - | - | -
L-histidine diffusion extracellular to periplasm | L-histidine [extracellular space] <-> L-histidine [periplasm] | several | - | - | -
Transport of L-Histidine by Y+ Transporter, periplasmatic | L-histidine [cytosol] <-> L-histidine [periplasm] | several | - | - | -
L-histidine transport via ABC system, periplasmatic | ATP [cytosol] + H2O [cytosol] + L-histidine [periplasm] -> ADP [cytosol] + H+ [cytosol] + L-histidine [cytosol] + phosphate [cytosol] | several | 3.6.3.21 | - | -
L histidine transport in via proton symport, periplasmatic | H+ [periplasm] + L-histidine [periplasm] -> H+ [cytosol] + L-histidine [cytosol] | several | - | - | -
Hesperetin 3,7-Diglucuronide diffusion extracellular to periplasm | Hesperetin 3,7-Diglucuronide [extracellular space] <-> Hesperetin 3,7-Diglucuronide [periplasm] | several | - | - | -
Glucuronate transport in via proton symport Hesperetin 3 7-Diglucuronide, periplasmatic | H+ [periplasm] + Hesperetin 3,7-Diglucuronide [periplasm] -> H+ [cytosol] + Hesperetin 3,7-Diglucuronide [cytosol] | several | - | - | -
Hesperetin 3-O-Glucuronide 7-Sulfate diffusion extracellular to periplasm | Hesperetin 3-O-Glucuronide 7-Sulfate [extracellular space] <-> Hesperetin 3-O-Glucuronide 7-Sulfate [periplasm] | several | - | - | -
Glucuronate transport in via proton symport Hesperetin 3-O-Glucuronide 7-Sulfate, periplasmatic | H+ [periplasm] + Hesperetin 3-O-Glucuronide 7-Sulfate [periplasm] -> H+ [cytosol] + Hesperetin 3-O-Glucuronide 7-Sulfate [cytosol] | several | - | - | -
Hesperetin 3-O-Glucuronide (Aglycone Of Hesperidin) diffusion extracellular to periplasm | Hesperetin 3-O-Glucuronide (Aglycone Of Hesperidin) [extracellular space] <-> Hesperetin 3-O-Glucuronide (Aglycone Of Hesperidin) [periplasm] | several | - | - | -
Glucuronate transport in via proton symport Hesperetin 3-O-Glucuronide (Aglycone Of Hesperidin), periplasmatic | H+ [periplasm] + Hesperetin 3-O-Glucuronide (Aglycone Of Hesperidin) [periplasm] -> H+ [cytosol] + Hesperetin 3-O-Glucuronide (Aglycone Of Hesperidin) [cytosol] | several | - | - | -
beta-glucuronidase reaction product export Hesperetin 3-O-Glucuronide (Aglycone Of Hesperidin), periplasmatic | Hesperetin 3-O-Glucuronide (Aglycone Of Hesperidin) [cytosol] -> Hesperetin 3-O-Glucuronide (Aglycone Of Hesperidin) [periplasm] | several | - | - | -
beta-glucuronidase reaction product export Hesperetin 3-O-Sulfate, periplasmatic | Hesperetin 3-O-Sulfate [cytosol] -> Hesperetin 3-O-Sulfate [periplasm] | several | - | - | -
Hesperetin 3-O-Sulfate diffusion extracellular to periplasm | Hesperetin 3-O-Sulfate [extracellular space] <-> Hesperetin 3-O-Sulfate [periplasm] | several | - | - | -
Hesperetin 7-O-Glucuronide 3-Sulfate diffusion extracellular to periplasm | Hesperetin 7-O-Glucuronide 3-Sulfate [extracellular space] <-> Hesperetin 7-O-Glucuronide 3-Sulfate [periplasm] | several | - | - | -
Glucuronate transport in via proton symport Hesperetin 7-O-Glucuronide 3-Sulfate, periplasmatic | H+ [periplasm] + Hesperetin 7-O-Glucuronide 3-Sulfate [periplasm] -> H+ [cytosol] + Hesperetin 7-O-Glucuronide 3-Sulfate [cytosol] | several | - | - | -
Hesperetin 7-O-Glucuronide (Aglycone Of Hesperidin) diffusion extracellular to periplasm | Hesperetin 7-O-Glucuronide (Aglycone Of Hesperidin) [extracellular space] <-> Hesperetin 7-O-Glucuronide (Aglycone Of Hesperidin) [periplasm] | several | - | - | -
Glucuronate transport in via proton symport Hesperetin 7-O-Glucuronide (Aglycone Of Hesperidin), periplasmatic | H+ [periplasm] + Hesperetin 7-O-Glucuronide (Aglycone Of Hesperidin) [periplasm] -> H+ [cytosol] + Hesperetin 7-O-Glucuronide (Aglycone Of Hesperidin) [cytosol] | several | - | - | -
beta-glucuronidase reaction product export Hesperetin 7-O-Glucuronide (Aglycone Of Hesperidin), periplasmatic | Hesperetin 7-O-Glucuronide (Aglycone Of Hesperidin) [cytosol] -> Hesperetin 7-O-Glucuronide (Aglycone Of Hesperidin) [periplasm] | several | - | - | -
beta-glucuronidase reaction product export Hesperetin 7-O-Sulfate, periplasmatic | Hesperetin 7-O-Sulfate [cytosol] -> Hesperetin 7-O-Sulfate [periplasm] | several | - | - | -
Hesperetin 7-O-Sulfate diffusion extracellular to periplasm | Hesperetin 7-O-Sulfate [extracellular space] <-> Hesperetin 7-O-Sulfate [periplasm] | several | - | - | -
beta-glucuronidase reaction product export Hesperetin, periplasmatic | Hesperetin [cytosol] -> Hesperetin [periplasm] | several | - | - | -
Hesperetin diffusion extracellular to periplasm | Hesperetin [extracellular space] <-> Hesperetin [periplasm] | several | - | - | -
Hypoxanthine diffusion extracellular to periplasm | Hypoxanthine [extracellular space] <-> Hypoxanthine [periplasm] | several | - | - | -
Hypoxanthine transport irreversible, periplasmatic | Hypoxanthine [periplasm] -> Hypoxanthine [cytosol] | several | - | - | -
proton diffusion extracellular to periplasm | H+ [extracellular space] <-> H+ [periplasm] | several | - | - | -
ibuprofen acyl glucuronide diffusion extracellular to periplasm | ibuprofen acyl glucuronide [extracellular space] <-> ibuprofen acyl glucuronide [periplasm] | several | - | - | -
Glucuronate transport in via proton symport ibuprofen acyl glucuronide, periplasmatic | H+ [periplasm] + ibuprofen acyl glucuronide [periplasm] -> H+ [cytosol] + ibuprofen acyl glucuronide [cytosol] | several | - | - | -
beta-glucuronidase reaction product export ibuprofen-S, periplasmatic | ibuprofen-S [cytosol] -> ibuprofen-S [periplasm] | several | - | - | -
ibuprofen-S diffusion extracellular to periplasm | ibuprofen-S [extracellular space] <-> ibuprofen-S [periplasm] | several | - | - | -
L-Idonate diffusion extracellular to periplasm | L-Idonate [extracellular space] <-> L-Idonate [periplasm] | several | - | - | -
L-idonate transport via proton symport, reversible, periplasmatic | H+ [periplasm] + L-Idonate [periplasm] <-> H+ [cytosol] + L-Idonate [cytosol] | several | 3.6.3 | - | -
L-isoleucine diffusion extracellular to periplasm | L-isoleucine [extracellular space] <-> L-isoleucine [periplasm] | several | - | - | -
L-isoleucine transport via ABC system, periplasmatic | ATP [cytosol] + H2O [cytosol] + L-isoleucine [periplasm] -> ADP [cytosol] + H+ [cytosol] + L-isoleucine [cytosol] + phosphate [cytosol] | several | - | - | -
L-isoleucine reversible transport via proton symport, periplasmatic | H+ [periplasm] + L-isoleucine [periplasm] <-> H+ [cytosol] + L-isoleucine [cytosol] | several | - | - | -
Indomethacin Glucuronide diffusion extracellular to periplasm | Indomethacin Glucuronide [extracellular space] <-> Indomethacin Glucuronide [periplasm] | several | - | - | -
Glucuronate transport in via proton symport Indomethacin Glucuronide, periplasmatic | H+ [periplasm] + Indomethacin Glucuronide [periplasm] -> H+ [cytosol] + Indomethacin Glucuronide [cytosol] | several | - | - | -
beta-glucuronidase reaction product export Indomethacin, periplasmatic | Indomethacin [cytosol] -> Indomethacin [periplasm] | several | - | - | -
Indomethacin diffusion extracellular to periplasm | Indomethacin [extracellular space] <-> Indomethacin [periplasm] | several | - | - | -
indole-3-acetate diffusion extracellular to periplasm | indole-3-acetate [extracellular space] <-> indole-3-acetate [periplasm] | several | - | - | -
Indole-3-acetate transport in via proton symport reversible, periplasmatic | H+ [periplasm] + indole-3-acetate [periplasm] <-> H+ [cytosol] + indole-3-acetate [cytosol] | several | - | - | -
Indole diffusion extracellular to periplasm | Indole [extracellular space] <-> Indole [periplasm] | several | - | - | -
Indole transport via proton symport, reversible, periplasmatic | H+ [periplasm] + Indole [periplasm] <-> H+ [cytosol] + Indole [cytosol] | several | - | - | -
Inosine diffusion extracellular to periplasm | Inosine [extracellular space] <-> Inosine [periplasm] | several | - | - | -
Inosine Transport in via Proton Symport, Reversible, periplasmatic | H+ [periplasm] + Inosine [periplasm] <-> H+ [cytosol] + Inosine [cytosol] | several | - | - | -
Indanyl Glucuronide M1 diffusion extracellular to periplasm | Indanyl Glucuronide M1 [extracellular space] <-> Indanyl Glucuronide M1 [periplasm] | several | - | - | -
Glucuronate transport in via proton symport Indanyl Glucuronide M1, periplasmatic | H+ [periplasm] + Indanyl Glucuronide M1 [periplasm] -> H+ [cytosol] + Indanyl Glucuronide M1 [cytosol] | several | - | - | -
beta-glucuronidase reaction product export Indinavir, periplasmatic | Indinavir [cytosol] -> Indinavir [periplasm] | several | - | - | -
Indinavir diffusion extracellular to periplasm | Indinavir [extracellular space] <-> Indinavir [periplasm] | several | - | - | -
Isethionic acid diffusion extracellular to periplasm | Isethionic acid [extracellular space] <-> Isethionic acid [periplasm] | several | - | - | -
isethionate transport via ABC system, periplasmatic | ATP [cytosol] + H2O [cytosol] + Isethionic acid [periplasm] -> ADP [cytosol] + H+ [cytosol] + Isethionic acid [cytosol] + phosphate [cytosol] | several | - | - | -
Isoniazid diffusion extracellular to periplasm | Isoniazid [extracellular space] <-> Isoniazid [periplasm] | several | - | - | -
Isoniazid permease, periplasmatic | Isoniazid [periplasm] <-> Isoniazid [cytosol] | several | - | - | -
Isosorbide 5-Mononitrate 2-Beta-D-Glucuronide diffusion extracellular to periplasm | Isosorbide 5-Mononitrate 2-Beta-D-Glucuronide [extracellular space] <-> Isosorbide 5-Mononitrate 2-Beta-D-Glucuronide [periplasm] | several | - | - | -
Glucuronate transport in via proton symport Isosorbide 5-Mononitrate 2-Beta-D-Glucuronide, periplasmatic | H+ [periplasm] + Isosorbide 5-Mononitrate 2-Beta-D-Glucuronide [periplasm] -> H+ [cytosol] + Isosorbide 5-Mononitrate 2-Beta-D-Glucuronide [cytosol] | several | - | - | -
beta-glucuronidase reaction product export Isosorbide 5-Mononitrate, periplasmatic | Isosorbide 5-Mononitrate [cytosol] -> Isosorbide 5-Mononitrate [periplasm] | several | - | - | -
Isosorbide 5-Mononitrate  diffusion extracellular to periplasm | Isosorbide 5-Mononitrate [extracellular space] <-> Isosorbide 5-Mononitrate [periplasm] | several | - | - | -
Ketoprofen Glucuronide diffusion extracellular to periplasm | Ketoprofen Glucuronide [extracellular space] <-> Ketoprofen Glucuronide [periplasm] | several | - | - | -
Glucuronate transport in via proton symport Ketoprofen Glucuronide, periplasmatic | H+ [periplasm] + Ketoprofen Glucuronide [periplasm] -> H+ [cytosol] + Ketoprofen Glucuronide [cytosol] | several | - | - | -
beta-glucuronidase reaction product export Ketoprofen (2-(3-Benzoylphenyl)Propionic Acid), periplasmatic | Ketoprofen (2-(3-Benzoylphenyl)Propionic Acid) [cytosol] -> Ketoprofen (2-(3-Benzoylphenyl)Propionic Acid) [periplasm] | several | - | - | -
Ketoprofen (2-(3-Benzoylphenyl)Propionic Acid) diffusion extracellular to periplasm | Ketoprofen (2-(3-Benzoylphenyl)Propionic Acid) [extracellular space] <-> Ketoprofen (2-(3-Benzoylphenyl)Propionic Acid) [periplasm] | several | - | - | -
potassium diffusion extracellular to periplasm | potassium [extracellular space] <-> potassium [periplasm] | several | - | - | -
potassium transport via uniport reversible (facilitated diffusion), periplasmatic | potassium [periplasm] <-> potassium [cytosol] | several | - | - | -
potassium proton antiporter irreversible, periplasmatic | H+ [periplasm] + potassium [cytosol] -> H+ [cytosol] + potassium [periplasm] | several | - | - | -
Lactulose diffusion extracellular to periplasm | Lactulose [extracellular space] <-> Lactulose [periplasm] | several | - | - | -
Lactulose transport via proton symport, periplasmatic | H+ [periplasm] + Lactulose [periplasm] <-> H+ [cytosol] + Lactulose [cytosol] | several | - | - | -
D-lactate diffusion extracellular to periplasm | D-lactate [extracellular space] <-> D-lactate [periplasm] | several | - | - | -
D-Lactate Transport via Proton Symport, periplasmatic | H+ [periplasm] + D-lactate [periplasm] <-> H+ [cytosol] + D-lactate [cytosol] | several | - | - | -
L-lactate diffusion extracellular to periplasm | L-lactate [extracellular space] <-> L-lactate [periplasm] | several | - | - | -
L-Lactate Reversible Transport via Proton Symport, periplasmatic | H+ [periplasm] + L-lactate [periplasm] <-> H+ [cytosol] + L-lactate [cytosol] | several | - | - | -
Lactose diffusion extracellular to periplasm | Lactose [extracellular space] <-> Lactose [periplasm] | several | - | - | -
lactose transport via ABC system (import), periplasmatic | ATP [cytosol] + H2O [cytosol] + Lactose [periplasm] -> ADP [cytosol] + H+ [cytosol] + Lactose [cytosol] + phosphate [cytosol] | several | - | - | -
Lactose transport via proton symport, periplasmatic | H+ [periplasm] + Lactose [periplasm] <-> H+ [cytosol] + Lactose [cytosol] | several | - | - | -
L-cysteate(1-) diffusion extracellular to periplasm | L-cysteate(1-) [extracellular space] <-> L-cysteate(1-) [periplasm] | several | - | - | -
L-cysteate transport via ABC system, periplasmatic | L-cysteate(1-) [periplasm] + ATP [cytosol] + H2O [cytosol] -> L-cysteate(1-) [cytosol] + ADP [cytosol] + H+ [cytosol] + phosphate [cytosol] | several | - | - | -
L-leucine diffusion extracellular to periplasm | L-leucine [extracellular space] <-> L-leucine [periplasm] | several | - | - | -
L-leucine transport via ABC system, periplasmatic | ATP [cytosol] + H2O [cytosol] + L-leucine [periplasm] -> ADP [cytosol] + H+ [cytosol] + L-leucine [cytosol] + phosphate [cytosol] | several | - | - | -
L-leucine reversible transport via proton symport, periplasmatic | H+ [periplasm] + L-leucine [periplasm] <-> H+ [cytosol] + L-leucine [cytosol] | several | - | - | -
beta-glucuronidase reaction product export Losartan-E3174/ losartan-M6, periplasmatic | Losartan-E3174/ losartan-M6 [cytosol] -> Losartan-E3174/ losartan-M6 [periplasm] | several | - | - | -
Losartan-E3174/ losartan-M6 diffusion extracellular to periplasm | Losartan-E3174/ losartan-M6 [extracellular space] <-> Losartan-E3174/ losartan-M6 [periplasm] | several | - | - | -
Losartan-N1-glucuronide diffusion extracellular to periplasm | Losartan-N1-glucuronide [extracellular space] <-> Losartan-N1-glucuronide [periplasm] | several | - | - | -
Glucuronate transport in via proton symport Losartan-N1-glucuronide, periplasmatic | H+ [periplasm] + Losartan-N1-glucuronide [periplasm] -> H+ [cytosol] + Losartan-N1-glucuronide [cytosol] | several | - | - | -
Losartan-M4 (glucuronide derivative) diffusion extracellular to periplasm | Losartan-M4 (glucuronide derivative) [extracellular space] <-> Losartan-M4 (glucuronide derivative) [periplasm] | several | - | - | -
Glucuronate transport in via proton symport Losartan-M4 (glucuronide derivative), periplasmatic | H+ [periplasm] + Losartan-M4 (glucuronide derivative) [periplasm] -> H+ [cytosol] + Losartan-M4 (glucuronide derivative) [cytosol] | several | - | - | -
Losartan-N2-glucuronide / Losartan-M7 diffusion extracellular to periplasm | Losartan-N2-glucuronide / Losartan-M7 [extracellular space] <-> Losartan-N2-glucuronide / Losartan-M7 [periplasm] | several | - | - | -
Glucuronate transport in via proton symport Losartan-N2-glucuronide / Losartan-M7, periplasmatic | H+ [periplasm] + Losartan-N2-glucuronide / Losartan-M7 [periplasm] -> H+ [cytosol] + Losartan-N2-glucuronide / Losartan-M7 [cytosol] | several | - | - | -
beta-glucuronidase reaction product export Losartan, periplasmatic | Losartan [cytosol] -> Losartan [periplasm] | several | - | - | -
Losartan diffusion extracellular to periplasm | Losartan [extracellular space] <-> Losartan [periplasm] | several | - | - | -
Glycodeoxycholic Acid diffusion extracellular to periplasm | Glycodeoxycholic Acid [extracellular space] <-> Glycodeoxycholic Acid [periplasm] | several | - | - | -
Maltohexaose diffusion extracellular to periplasm | Maltohexaose [extracellular space] <-> Maltohexaose [periplasm] | several | - | - | -
maltohexaose transport via ABC system, periplasmatic | ATP [cytosol] + H2O [cytosol] + Maltohexaose [periplasm] -> ADP [cytosol] + H+ [cytosol] + Maltohexaose [cytosol] + phosphate [cytosol] | several | - | - | -
maltotriose diffusion extracellular to periplasm | maltotriose [extracellular space] <-> maltotriose [periplasm] | several | - | - | -
Maltotriose transport via ABC system, periplasmatic | ATP [cytosol] + H2O [cytosol] + maltotriose [periplasm] -> ADP [cytosol] + H+ [cytosol] + maltotriose [cytosol] + phosphate [cytosol] | several | 3.6.3 | - | -
Maltose diffusion extracellular to periplasm | Maltose [extracellular space] <-> Maltose [periplasm] | several | - | - | -
maltose transport via ABC system, periplasmatic | ATP [cytosol] + H2O [cytosol] + Maltose [periplasm] -> ADP [cytosol] + H+ [cytosol] + Maltose [cytosol] + phosphate [cytosol] | several | 3.6.3.19 | - | -
maltose transport via PEP:Pyr PTS, periplasmatic | Maltose [periplasm] + Phosphoenolpyruvate [cytosol] -> Maltose 6-phosphate [cytosol] + Pyruvate [cytosol] | several | - | - | -
(S)-malate(2-) diffusion extracellular to periplasm | L-malate [extracellular space] <-> L-malate [periplasm] | several | - | - | -
Malate transport via proton symport (2 H), periplasmatic | 2 H+ [periplasm] + L-malate [periplasm] -> 2 H+ [cytosol] + L-malate [cytosol] | several | - | - | -
L-malate reversible transport via proton symport, periplasmatic | H+ [periplasm] + L-malate [periplasm] <-> H+ [cytosol] + L-malate [cytosol] | several | - | - | -
D-Mannose 6-phosphate diffusion extracellular to periplasm | D-Mannose 6-phosphate [extracellular space] <-> D-Mannose 6-phosphate [periplasm] | several | - | - | -
Mannose-6-phosphate transport via phosphate antiport, periplasmatic | D-Mannose 6-phosphate [periplasm] + 2 phosphate [cytosol] -> D-Mannose 6-phosphate [cytosol] + 2 phosphate [periplasm] | several | - | - | -
mannotriose (beta-1,4) diffusion extracellular to periplasm | mannotriose (beta-1,4) [extracellular space] <-> mannotriose (beta-1,4) [periplasm] | several | - | - | -
mannotriose transport via ABC transporter, periplasmatic | ATP [cytosol] + H2O [cytosol] + mannotriose (beta-1,4) [periplasm] -> ADP [cytosol] + H+ [cytosol] + mannotriose (beta-1,4) [cytosol] + phosphate [cytosol] | several | - | - | -
D-Mannose diffusion extracellular to periplasm | D-Mannose [extracellular space] <-> D-Mannose [periplasm] | several | - | - | -
mannose transport via ABC transporter, periplasmatic | ATP [cytosol] + H2O [cytosol] + D-Mannose [periplasm] -> ADP [cytosol] + H+ [cytosol] + D-Mannose [cytosol] + phosphate [cytosol] | several | - | - | -
D-mannose transport via PEP:Pyr PTS, periplasmatic | D-Mannose [periplasm] + Phosphoenolpyruvate [cytosol] -> D-Mannose 6-phosphate [cytosol] + Pyruvate [cytosol] | several | - | - | -
Midazolam-Glucuronide diffusion extracellular to periplasm | Midazolam-Glucuronide [extracellular space] <-> Midazolam-Glucuronide [periplasm] | several | - | - | -
Glucuronate transport in via proton symport Midazolam-glucuronide, periplasmatic | H+ [periplasm] + Midazolam-Glucuronide [periplasm] -> H+ [cytosol] + Midazolam-Glucuronide [cytosol] | several | - | - | -
Midazolam Glucuronide diffusion extracellular to periplasm | Midazolam Glucuronide [extracellular space] <-> Midazolam Glucuronide [periplasm] | several | - | - | -
Glucuronate transport in via proton symport Midazolam Glucuronide, periplasmatic | H+ [periplasm] + Midazolam Glucuronide [periplasm] -> H+ [cytosol] + Midazolam Glucuronide [cytosol] | several | - | - | -
beta-glucuronidase reaction product export Midazolam, periplasmatic | Midazolam [cytosol] -> Midazolam [periplasm] | several | - | - | -
Midazolam diffusion extracellular to periplasm | Midazolam [extracellular space] <-> Midazolam [periplasm] | several | - | - | -
methanol diffusion extracellular to periplasm | methanol [extracellular space] <-> methanol [periplasm] | several | - | - | -
Methanol Diffusion, periplasmatic | methanol [periplasm] <-> methanol [cytosol] | several | - | - | -
L-methionyl-L-alanine diffusion extracellular to periplasm | L-methionyl-L-alanine [extracellular space] <-> L-methionyl-L-alanine [periplasm] | several | - | - | -
L-methionyl-L-alanine transport via ABC system, periplasmatic | ATP [cytosol] + H2O [cytosol] + L-methionyl-L-alanine [periplasm] -> ADP [cytosol] + H+ [cytosol] + L-methionyl-L-alanine [cytosol] + phosphate [cytosol] | several | - | - | -
L-methionine-R-sulfoxide diffusion extracellular to periplasm | L-methionine-R-sulfoxide [extracellular space] <-> L-methionine-R-sulfoxide [periplasm] | several | - | - | -
L-methionine R-oxide transport via ABC system, periplasmatic | ATP [cytosol] + H2O [cytosol] + L-methionine-R-sulfoxide [periplasm] -> ADP [cytosol] + H+ [cytosol] + L-methionine-R-sulfoxide [cytosol] + phosphate [cytosol] | several | - | - | -
L-Methionine Sulfoxide diffusion extracellular to periplasm | L-Methionine Sulfoxide [extracellular space] <-> L-Methionine Sulfoxide [periplasm] | several | - | - | -
L-methionine S-oxide transport via ABC system, periplasmatic | ATP [cytosol] + H2O [cytosol] + L-Methionine Sulfoxide [periplasm] -> ADP [cytosol] + H+ [cytosol] + L-Methionine Sulfoxide [cytosol] + phosphate [cytosol] | several | - | - | -
D-Methionine diffusion extracellular to periplasm | D-Methionine [extracellular space] <-> D-Methionine [periplasm] | several | - | - | -
D-methionine transport via ABC system, periplasmatic | ATP [cytosol] + H2O [cytosol] + D-Methionine [periplasm] -> ADP [cytosol] + H+ [cytosol] + D-Methionine [cytosol] + phosphate [cytosol] | several | - | - | -
L-methionine diffusion extracellular to periplasm | L-methionine [extracellular space] <-> L-methionine [periplasm] | several | - | - | -
L-methionine transport via ABC system, periplasmatic | ATP [cytosol] + H2O [cytosol] + L-methionine [periplasm] -> ADP [cytosol] + H+ [cytosol] + L-methionine [cytosol] + phosphate [cytosol] | several | - | - | -
magnesium diffusion extracellular to periplasm | magnesium [extracellular space] <-> magnesium [periplasm] | several | - | - | -
magnesium transport via ABC system, periplasmatic | ATP [cytosol] + H2O [cytosol] + magnesium [periplasm] -> ADP [cytosol] + H+ [cytosol] + magnesium [cytosol] + phosphate [cytosol] | several | - | - | -
magnesium transport in/out via permease (no H+), periplasmatic | magnesium [cytosol] <-> magnesium [periplasm] | several | - | - | -
Misonidazole Glucuronide diffusion extracellular to periplasm | Misonidazole Glucuronide [extracellular space] <-> Misonidazole Glucuronide [periplasm] | several | - | - | -
Glucuronate transport in via proton symport Misonidazole Glucuronide, periplasmatic | H+ [periplasm] + Misonidazole Glucuronide [periplasm] -> H+ [cytosol] + Misonidazole Glucuronide [cytosol] | several | - | - | -
beta-glucuronidase reaction product export Misonidazole, periplasmatic | Misonidazole [cytosol] -> Misonidazole [periplasm] | several | - | - | -
Misonidazole diffusion extracellular to periplasm | Misonidazole [extracellular space] <-> Misonidazole [periplasm] | several | - | - | -
Menaquinone Secretion/ Uptake (Menaquinone 8), periplasmatic | Menaquinone 8 [cytosol] <-> Menaquinone 8 [periplasm] | several | - | - | -
Menaquinone 8 diffusion extracellular to periplasm | Menaquinone 8 [extracellular space] <-> Menaquinone 8 [periplasm] | several | - | - | -
Mn2+ diffusion extracellular to periplasm | Mn2+ [extracellular space] <-> Mn2+ [periplasm] | several | - | - | -
manganese transport via ABC system, periplasmatic | ATP [cytosol] + H2O [cytosol] + Mn2+ [periplasm] -> ADP [cytosol] + H+ [cytosol] + Mn2+ [cytosol] + phosphate [cytosol] | several | - | - | -
manganese transport in via proton symport, periplasmatic | H+ [periplasm] + Mn2+ [periplasm] -> H+ [cytosol] + Mn2+ [cytosol] | several | - | - | -
D-Mannitol diffusion extracellular to periplasm | D-Mannitol [extracellular space] <-> D-Mannitol [periplasm] | several | - | - | -
mannitol transport via PEP:Pyr PTS, periplasmatic | D-Mannitol [periplasm] + Phosphoenolpyruvate [cytosol] -> D-Mannitol 1-phosphate [cytosol] + Pyruvate [cytosol] | several | - | - | -

Subsystem: Transport, periplasmatic